Sphingolipid metabolism in Gardnerella vaginalis
Subsystem of 2702.327 (emmamglass/bacterialvaginosis_interactions), a genome-scale metabolic model of Gardnerella vaginalis. It holds 6 reactions and 5 genes.
The model file names no subsystems; reactions are grouped by the subsystem or pathway that their identifiers have in BiGG, VMH, KEGG or MetaCyc, so a group may be only a fragment of its pathway.
Gene identifiers with a prefix, such as bbp:BBPR_0482, appear to be sequence matches in KEGG and can belong to other species.

- LacCer + H2O <=> alpha-D-Galactose + Glucocerebroside in the cytosol. R06099 (EC 3.2.1.23), encoded by bbp:BBPR_0482 or gvh:HMPREF9231_1385 or alus:STSP2_02529.
- Sulfatide + H2O <=> Sulfate + H+ + Cerebroside in the cytosol. Sulfatide sulfohydrolase (EC 3.1.6.1, 3.1.6.8), encoded by vir:X953_15095.
- Cerebroside + 5-acetamido-3,5-dideoxy-D-glycero-beta-D-galacto-non-2-ulopyranosonate <=> GM4 + H2O in the cytosol. Acylneuraminyl hydrolase (EC 3.2.1.18), encoded by gvg:HMPREF0421_20186.
- L-Serine + H+ + Palmitoyl-CoA <=> 3-Dehydrosphinganine + CoA + CO2 in the cytosol. Palmitoyl-CoA:L-serine C-palmitoyltransferase (decarboxylating) (EC 2.3.1.50), no gene assigned.
- Sphinganine + NADP <=> NADPH + H+ + 3-Dehydrosphinganine in the cytosol. Sphinganine:NADP+ 3-oxidoreductase (EC 1.1.1.102), no gene assigned.
- H2O + Sphinganine 1-phosphate => Phosphate + Sphinganine in the cytosol. 3-sn-phosphatidate phosphohydrolase (EC 3.1.3.-, 3.1.3.4), no gene assigned.

Genes: bbp:BBPR_0482, gvh:HMPREF9231_1385, alus:STSP2_02529, gvg:HMPREF0421_20186, vir:X953_15095